2702.462 (emmamglass/bacterialvaginosis_interactions): Pentose phosphate pathway
Organism: Gardnerella vaginalis
12 reactions and 14 genes.
The model file names no subsystems; reactions are grouped by the subsystem or pathway that their identifiers have in BiGG, VMH, KEGG or MetaCyc, so a group may be only a fragment of its pathway.
Gene identifiers with a prefix, such as gva:HMPREF0424_0185, appear to be sequence matches in KEGG and can belong to other species.

1. 6-phosphoglucose dehydrogenase (rxn38115_c), EC 1.1.1.49
   NADP + beta-D-Glucose 6-phosphate <=> NADPH + H+ + 6-phospho-D-glucono-1-5-lactone  (cytosol)
   Genes: gva:HMPREF0424_0185

2. 6-Phosphogluconolactonase (rxn19018_c), EC 3.1.1.31
   6-phospho-D-glucono-1-5-lactone + H2O <=> 6-Phospho-D-gluconate + H+  (cytosol)
   Genes: gva:HMPREF0424_0183

3. Phosphogluconate Dehydrogenase (Decarboxylating) (rxn38009_c), EC 1.1.1.351, 1.1.1.44
   NADP + 6-Phospho-D-gluconate <=> NADPH + CO2 + D-Ribulose5-phosphate  (cytosol)
   Genes: gva:HMPREF0424_0180

4. 5-phosphoribose isomerase (rxn38284_c), EC 5.3.1.6
   ribose-5-phosphate <=> D-Ribulose5-phosphate  (cytosol)
   Genes: gva:HMPREF0424_0296

5. Erythrose-4-Phosphate Epimerase (rxn28146_c), EC 5.1.3.1
   D-Ribulose5-phosphate <=> D-Xylulose5-phosphate  (cytosol)
   Genes: gva:HMPREF0424_0803

6. Transketolase (rxn34273_c), EC 2.2.1.1
   D-Xylulose5-phosphate + alpha-D-Ribose 5-phosphate <=> Glyceraldehyde3-phosphate + Sedoheptulose7-phosphate  (cytosol)
   Genes: gva:HMPREF0424_0902 or apv:Apar_0129

7. D-Fructose 6-phosphate:D-glyceraldehyde-3-phosphate glycolaldehyde transferase (rxn27536_c), EC 2.2.1.1
   D-Xylulose5-phosphate + D-Erythrose4-phosphate <=> Glyceraldehyde3-phosphate + 6-O-phosphonato-beta-D-fructofuranose  (cytosol)
   Genes: gva:HMPREF0424_0902 or apv:Apar_0129

8. Transaldolase (rxn33318_c), EC 2.2.1.2
   Glyceraldehyde3-phosphate + Sedoheptulose7-phosphate <=> D-fructose-6-phosphate + D-Erythrose4-phosphate  (cytosol)
   Genes: gvg:HMPREF0421_20790

9. Ribokinase (rxn33469_c), EC 2.7.1.15
   D-Ribose + ATP <=> ADP + H+ + ribose-5-phosphate  (cytosol)
   Genes: phau:PH4a_17015 or gvg:HMPREF0421_20202

10. 5-phosphoribose pyrophosphorylase (rxn38273_c), EC 2.7.6.1
   ATP + ribose-5-phosphate <=> AMP + H+ + PRPP  (cytosol)
   Genes: gva:HMPREF0424_1015 or gva:HMPREF0424_1175

11. Deoxyribokinase (rxn01987_c), EC 2.7.1.15
   deoxyribose-5-phosphate + ADP + H+ <=> Thyminose + ATP  (cytosol)
   Genes: phau:PH4a_17015 or gvg:HMPREF0421_20202

12. Phosphoglucomutase (rxn34262_c), EC 5.4.2.2, 5.4.2.7
   Ribose 1-phosphate <=> alpha-D-Ribose 5-phosphate  (cytosol)
   Genes: gvg:HMPREF0421_20388 or salx:SALLE_v1c03860